One subsystem of Lactobacillus crispatus strain UMNLC3 (Tjmoutinho/Lactobacillus), a genome-scale metabolic model of Lactobacillus crispatus: 12 reactions and 9 genes.
The model file names no subsystems; reactions are grouped by the subsystem or pathway that their identifiers have in BiGG, VMH, KEGG or MetaCyc, so a group may be only a fragment of its pathway.

reaction | equation | compartment | EC | gene rule | PMID
CDP-3,6-dideoxy-D-glucose 2-epimerase | CDPparatose <=> CDPtyvelose | cytosol | 5.1.3.10 | 47770__SBML_DOTDSBML_DOT__peg_._1243 | -
N-Acetyl-D-glucosamine-6-phosphate amidohydrolase | H2O + N-Acetyl-D-glucosamine 6-phosphate <=> Acetate + D-Glucosamine phosphate | cytosol | 3.5.1.25 | 47770__SBML_DOTDSBML_DOT__peg_._835 | -
D-glucosamine-6-phosphate aminohydrolase (ketol isomerizing) | H2O + D-Glucosamine phosphate => NH3 + D-fructose-6-phosphate | cytosol | 3.5.99.6 | 47770__SBML_DOTDSBML_DOT__peg_._1500 | -
D-Glucosamine 1-phosphate 1,6-phosphomutase | D-Glucosamine1-phosphate <=> D-Glucosamine phosphate | cytosol | 5.4.2.10 | 47770__SBML_DOTDSBML_DOT__peg_._950 | -
UDP-N-acetylmuramate:NADP+ oxidoreductase | NADP + UDP-MurNAc <=> NADPH + H+ + UDP-N-acetylglucosamine enolpyruvate | cytosol | 1.1.1.158, 1.3.1.98 | 47770__SBML_DOTDSBML_DOT__peg_._957 | -
Phosphoenolpyruvate:UDP-N-acetyl-D-glucosamine 1-carboxyvinyl-transferase | UDP-N-acetylglucosamine + Phosphoenolpyruvate <=> Phosphate + UDP-N-acetylglucosamine enolpyruvate | cytosol | 2.5.1.7 | 47770__SBML_DOTDSBML_DOT__peg_._359 | -
Acetyl-CoA:D-glucosamine-1-phosphate N-acetyltransferase | Acetyl-CoA + D-Glucosamine1-phosphate => CoA + H+ + N-Acetyl-D-glucosamine1-phosphate | cytosol | 2.3.1.157 | 47770__SBML_DOTDSBML_DOT__peg_._349 and 47770__SBML_DOTDSBML_DOT__peg_._349 | -
UTP:N-acetyl-alpha-D-glucosamine-1-phosphate uridylyltransferase | UTP + N-Acetyl-D-glucosamine1-phosphate <=> PPi + UDP-N-acetylglucosamine | cytosol | 2.7.7.23 | 47770__SBML_DOTDSBML_DOT__peg_._349 and 47770__SBML_DOTDSBML_DOT__peg_._349 | -
UDP-N-acetyl-D-glucosamine 2-epimerase | H2O + UDP-N-acetylglucosamine => UDP + N-Acetyl-D-mannosamine | cytosol | 3.2.1.183, 5.1.3.14 | 47770__SBML_DOTDSBML_DOT__peg_._1243 | -
UDP-N-acetyl-D-glucosamine 4-epimerase | UDP-N-acetylglucosamine <=> UDP-N-acetyl-D-galactosamine | cytosol | 5.1.3.2, 5.1.3.7 | 47770__SBML_DOTDSBML_DOT__peg_._804 | -
UDP-N-acetyl-D-glucosamine 2-epimerase | UDP-N-acetylglucosamine <=> UDP-N-acetyl-D-mannosamine | cytosol | 5.1.3.14 | 47770__SBML_DOTDSBML_DOT__peg_._1243 | -
ATP:D-galacturonate 1-phosphotransferase | ATP + D-Galacturonate <=> ADP + H+ + D-Galacturonate 1-phosphate | cytosol | 2.7.1.44 | 47770__SBML_DOTDSBML_DOT__peg_._1281 | -

Subsystem: Amino sugar and nucleotide sugar metabolism